One subsystem of m2GEM (ssbio/Alveolar-Macrophage), a genome-scale metabolic model of Homo sapiens: 40 reactions and 17 genes.

1. MAR07501
   chondroitin sulfate A (GalNAc4S-GlcA) proteoglycan + H2O => [protein]-L-serine + chondroitin sulfate A (GalNAc4S-GlcA), free chain  (lysosome)

2. MAR07502, EC 3.1.6.12
   chondroitin sulfate A (GalNAc4S-GlcA), free chain + H2O => chondroitin sulfate A (GalNAc4S-GlcA), degradation product 1 + H+ + sulfate  (lysosome)
   Genes: ARSB

3. MAR07504, EC 3.2.1.52
   chondroitin sulfate A (GalNAc4S-GlcA), degradation product 1 + H2O => chondroitin sulfate A (GalNAc4S-GlcA), degradation product 2 + N-acetylgalactosamine  (lysosome)
   Genes: HEXB or HEXD or HEXA

4. MAR07505, EC 3.2.1.31
   chondroitin sulfate A (GalNAc4S-GlcA), degradation product 2 + H2O => chondroitin sulfate A (GalNAc4S-GlcA), degradation product 3 + glucuronate  (lysosome)
   Genes: KL or GUSB

5. MAR07506, EC 3.1.6.12
   chondroitin sulfate A (GalNAc4S-GlcA), degradation product 3 + H2O => chondroitin sulfate A (GalNAc4S-GlcA), degradation product 4 + H+ + sulfate  (lysosome)
   Genes: ARSB

6. MAR07507, EC 3.2.1.35, 3.2.1.52
   chondroitin sulfate A (GalNAc4S-GlcA), degradation product 4 + H2O => chondroitin sulfate A (GalNAc4S-GlcA), degradation product 5 + N-acetylgalactosamine  (lysosome)
   Genes: HEXB or HYAL2 or HYAL4 or SPAM1 or HYAL1 or HEXD or HYAL3 or HEXA

7. MAR07503, EC 3.2.1.35, 3.2.1.52
   chondroitin sulfate A (GalNAc4S-GlcA), free chain + 2 H2O => chondroitin sulfate A (GalNAc4S-GlcA), degradation product 2 + H+ + N-acetylgalactosamine + sulfate  (lysosome)
   Genes: HEXB or HYAL2 or HYAL4 or SPAM1 or HYAL1 or HEXD or HYAL3 or HEXA

8. MAR07513
   chondroitin sulfate B - dermatan sulfate (IdoA2S-GalNAc4S) proteoglycan + H2O => [protein]-L-serine + chondroitin sulfate B - dermatan sulfate (IdoA2S-GalNAc4S), free chain  (lysosome)

9. MAR07514, EC 3.1.6.12
   chondroitin sulfate B - dermatan sulfate (IdoA2S-GalNAc4S), free chain + H2O => chondroitin sulfate B - dermatan sulfate (IdoA2S-GalNAc4S), degradation product 1 + H+ + sulfate  (lysosome)
   Genes: ARSB

10. MAR07516, EC 3.2.1.52
   chondroitin sulfate B - dermatan sulfate (IdoA2S-GalNAc4S), degradation product 1 + H2O => chondroitin sulfate B - dermatan sulfate (IdoA2S-GalNAc4S), degradation product 2 + N-acetylgalactosamine  (lysosome)
   Genes: HEXB or HEXD or HEXA

11. MAR07517, EC 3.1.6.13
   chondroitin sulfate B - dermatan sulfate (IdoA2S-GalNAc4S), degradation product 2 + H2O => chondroitin sulfate B - dermatan sulfate (IdoA2S-GalNAc4S), degradation product 3 + H+ + sulfate  (lysosome)
   Genes: IDS

12. MAR07518, EC 3.2.1.76
   chondroitin sulfate B - dermatan sulfate (IdoA2S-GalNAc4S), degradation product 3 + H2O => chondroitin sulfate A (GalNAc4S-GlcA), degradation product 3 + L-iduronic acid  (lysosome)
   Genes: IDUA

13. MAR07515, EC 3.2.1.35, 3.2.1.52
   chondroitin sulfate B - dermatan sulfate (IdoA2S-GalNAc4S), free chain + 2 H2O => chondroitin sulfate B - dermatan sulfate (IdoA2S-GalNAc4S), degradation product 2 + H+ + N-acetylgalactosamine + sulfate  (lysosome)
   Genes: HEXB or HYAL2 or HYAL4 or SPAM1 or HYAL1 or HEXD or HYAL3 or HEXA

14. MAR07525
   chondroitin sulfate C (GalNAc6S-GlcA) proteoglycan + H2O => [protein]-L-serine + chondroitin sulfate C (GalNAc6S-GlcA), free chain  (lysosome)

15. MAR07526, EC 3.1.6.4, 3.2.1.18, 3.2.1.23, 3.4.16.5
   chondroitin sulfate C (GalNAc6S-GlcA), free chain + H2O => chondroitin sulfate C (GalNAc6S-GlcA), degradation product 1 + H+ + sulfate  (lysosome)
   Genes: CTSA and GALNS and GLB1 and NEU1

16. MAR07528, EC 3.2.1.52
   chondroitin sulfate C (GalNAc6S-GlcA), degradation product 1 + H2O => chondroitin sulfate C (GalNAc6S-GlcA), degradation product 2 + N-acetylgalactosamine  (lysosome)
   Genes: HEXB or HEXD or HEXA

17. MAR07529, EC 3.2.1.31
   chondroitin sulfate C (GalNAc6S-GlcA), degradation product 2 + H2O => chondroitin sulfate C (GalNAc6S-GlcA), degradation product 3 + glucuronate  (lysosome)
   Genes: KL or GUSB

18. MAR07530, EC 3.1.6.4, 3.2.1.18, 3.2.1.23, 3.4.16.5
   chondroitin sulfate C (GalNAc6S-GlcA), degradation product 3 + H2O => chondroitin sulfate C (GalNAc6S-GlcA), degradation product 4 + H+ + sulfate  (lysosome)
   Genes: CTSA and GALNS and GLB1 and NEU1

19. MAR07532, EC 3.2.1.52
   chondroitin sulfate C (GalNAc6S-GlcA), degradation product 4 + H2O => chondroitin sulfate C (GalNAc6S-GlcA), degradation product 5 + N-acetylgalactosamine  (lysosome)
   Genes: HEXB or HEXD or HEXA

20. MAR07531, EC 3.2.1.52
   chondroitin sulfate C (GalNAc6S-GlcA), degradation product 3 + 2 H2O => chondroitin sulfate C (GalNAc6S-GlcA), degradation product 5 + H+ + N-acetylgalactosamine + sulfate  (lysosome)
   Genes: HEXB or HEXD or HEXA

21. MAR07527, EC 3.2.1.52
   chondroitin sulfate C (GalNAc6S-GlcA), free chain + 2 H2O => chondroitin sulfate C (GalNAc6S-GlcA), degradation product 2 + H+ + N-acetylgalactosamine + sulfate  (lysosome)
   Genes: HEXB or HEXD or HEXA

22. MAR07541
   chondroitin sulfate D (GlcNAc6S-GlcA2S) proteoglycan + H2O => [protein]-L-serine + chondroitin sulfate D (GlcNAc6S-GlcA2S), free chain  (lysosome)

23. MAR07542, EC 3.1.6.4, 3.2.1.18, 3.2.1.23, 3.4.16.5
   chondroitin sulfate D (GlcNAc6S-GlcA2S), free chain + H2O => chondroitin sulfate D (GlcNAc6S-GlcA2S), degradation product 1 + H+ + sulfate  (lysosome)
   Genes: CTSA and GALNS and GLB1 and NEU1

24. MAR07544, EC 3.2.1.52
   chondroitin sulfate D (GlcNAc6S-GlcA2S), degradation product 1 + H2O => chondroitin sulfate D (GlcNAc6S-GlcA2S), degradation product 2 + N-acetylgalactosamine  (lysosome)
   Genes: HEXB or HEXD or HEXA

25. MAR07545
   chondroitin sulfate D (GlcNAc6S-GlcA2S), degradation product 2 + H2O => chondroitin sulfate D (GlcNAc6S-GlcA2S), degradation product 3 + H+ + sulfate  (lysosome)

26. MAR07546, EC 3.2.1.31
   chondroitin sulfate D (GlcNAc6S-GlcA2S), degradation product 3 + H2O => chondroitin sulfate D (GlcNAc6S-GlcA2S), degradation product 4 + glucuronate  (lysosome)
   Genes: KL or GUSB

27. MAR07547, EC 3.1.6.4, 3.2.1.18, 3.2.1.23, 3.4.16.5
   chondroitin sulfate D (GlcNAc6S-GlcA2S), degradation product 4 + H2O => chondroitin sulfate D (GlcNAc6S-GlcA2S), degradation product 5 + H+ + sulfate  (lysosome)
   Genes: CTSA and GALNS and GLB1 and NEU1

28. MAR07549, EC 3.2.1.52
   chondroitin sulfate D (GlcNAc6S-GlcA2S), degradation product 5 + H2O => chondroitin sulfate D (GlcNAc6S-GlcA2S), degradation product 6 + N-acetylgalactosamine  (lysosome)
   Genes: HEXB or HEXD or HEXA

29. MAR07548, EC 3.2.1.52
   chondroitin sulfate D (GlcNAc6S-GlcA2S), degradation product 4 + 2 H2O => chondroitin sulfate D (GlcNAc6S-GlcA2S), degradation product 6 + H+ + N-acetylgalactosamine + sulfate  (lysosome)
   Genes: HEXB or HEXD or HEXA

30. MAR07543, EC 3.2.1.52
   chondroitin sulfate D (GlcNAc6S-GlcA2S), free chain + 2 H2O => chondroitin sulfate D (GlcNAc6S-GlcA2S), degradation product 2 + H+ + N-acetylgalactosamine + sulfate  (lysosome)
   Genes: HEXB or HEXD or HEXA

31. MAR07557
   chondroitin sulfate E (GalNAc4,6diS-GlcA) proteoglycan + H2O => [protein]-L-serine + chondroitin sulfate E (GalNAc4,6diS-GlcA), free chain  (lysosome)

32. MAR07558, EC 3.1.6.12
   chondroitin sulfate E (GalNAc4,6diS-GlcA), free chain + H2O => chondroitin sulfate E (GalNAc4,6diS-GlcA), degradation product 1 + H+ + sulfate  (lysosome)
   Genes: ARSB

33. MAR07560, EC 3.1.6.4, 3.2.1.18, 3.2.1.23, 3.4.16.5
   chondroitin sulfate E (GalNAc4,6diS-GlcA), degradation product 1 + H2O => chondroitin sulfate E (GalNAc4,6diS-GlcA), degradation product 2 + H+ + sulfate  (lysosome)
   Genes: CTSA and GALNS and GLB1 and NEU1

34. MAR07561, EC 3.2.1.52
   chondroitin sulfate E (GalNAc4,6diS-GlcA), degradation product 2 + H2O => chondroitin sulfate E (GalNAc4,6diS-GlcA), degradation product 3 + N-acetylgalactosamine  (lysosome)
   Genes: HEXB or HEXD or HEXA

35. MAR07562, EC 3.2.1.31
   chondroitin sulfate E (GalNAc4,6diS-GlcA), degradation product 3 + H2O => chondroitin sulfate E (GalNAc4,6diS-GlcA), degradation product 4 + glucuronate  (lysosome)
   Genes: KL or GUSB

36. MAR07563, EC 3.2.1.52
   chondroitin sulfate E (GalNAc4,6diS-GlcA), degradation product 4 + 3 H2O => chondroitin sulfate E (GalNAc4,6diS-GlcA), degradation product 7 + 2 H+ + N-acetylgalactosamine + 2 sulfate  (lysosome)
   Genes: HEXB or HEXD or HEXA

37. MAR07564, EC 3.1.6.12
   chondroitin sulfate E (GalNAc4,6diS-GlcA), degradation product 4 + H2O => chondroitin sulfate E (GalNAc4,6diS-GlcA), degradation product 5 + H+ + sulfate  (lysosome)
   Genes: ARSB

38. MAR07565, EC 3.4.16.5, 3.2.1.35, 3.1.6.4, 3.2.1.23
   chondroitin sulfate E (GalNAc4,6diS-GlcA), degradation product 5 + H2O => chondroitin sulfate E (GalNAc4,6diS-GlcA), degradation product 6 + H+ + sulfate  (lysosome)
   Genes: CTSA or HYAL2 or HYAL4 or SPAM1 or HYAL1 or GALNS or HYAL3

39. MAR07566, EC 3.2.1.52
   chondroitin sulfate E (GalNAc4,6diS-GlcA), degradation product 6 + H2O => chondroitin sulfate E (GalNAc4,6diS-GlcA), degradation product 7 + N-acetylgalactosamine  (lysosome)
   Genes: HEXB or HEXD or HEXA

40. MAR07559, EC 3.2.1.35, 3.2.1.52
   chondroitin sulfate E (GalNAc4,6diS-GlcA), free chain + 3 H2O => chondroitin sulfate E (GalNAc4,6diS-GlcA), degradation product 3 + 2 H+ + N-acetylgalactosamine + 2 sulfate  (lysosome)
   Genes: HEXB or HYAL2 or HYAL4 or SPAM1 or HYAL1 or HEXD or HYAL3 or HEXA

Genes: ARSB, HEXB, HYAL2, HYAL4, SPAM1, HYAL1, HEXD, HYAL3, HEXA, KL, GUSB, IDS, IDUA, CTSA, GALNS, GLB1, NEU1

Subsystem: Chondroitin sulfate degradation